Recon1 (opencobra/cobratoolbox), a genome-scale metabolic model of Homo sapiens: subsystems with one or two reactions

Heme Degradation
- 5 H+ + 3 dioxygen + 3 NADPH + Protoheme -> 3 H2O + 3 NADP+ + Biliverdin + carbon monoxide + iron(2+) in the cytosol. Heme oxygenase 1 (EC 1.14.99.3), encoded by (HMOX1) or (HMOX2).
- H+ + NADPH + Biliverdin -> NADP+ + Bilirubin in the cytosol. Nad(p)h biliverdin reductase (EC 1.3.1.24), encoded by (BLVRB) or (BLVRA).

D-arg and D-orn metabolism
- dioxygen + H2O + D-argininium(1+) -> hydrogen peroxide + ammonium + 5-guanidino-2-oxopentanoic acid in the peroxisome. D-arginine oxidase, perixosomal (EC 1.4.3.3), encoded by DAO.
- dioxygen + H2O + D-Ornithine -> hydrogen peroxide + ammonium + 5-amino-2-oxopentanoic acid in the peroxisome. D-ornithine oxidase, perixosomal (EC 1.4.3.3), encoded by DAO.

Stilbene, coumarine and lignin biosynthesis
- H2O + cis-beta-D-Glucosyl-2-hydroxycinnamate -> H+ + D-glucose + cis-2-coumarate in the cytosol. Beta-D-Glucosyl-2-coumarinate glucohydrolase (EC 3.2.1.21), encoded by GBA3.
- dioxygen + 2 trans-4-coumarate -> 2 3,4-Dihydroxy-trans-cinnamate in the cytosol. 4-Coumarate:oxygen oxidoreductase, encoded by TYR.

Vitamin B12 Metabolism
- H+ + ATP(4-) + Cob(I)alamin <-> adenosylcobalamin + triphosphate(4-) in the mitochondrion. Cob(I)alamin adenosyltransferase, mitochondrial (EC 2.5.1.17), encoded by MMAA.
- H+ + NADH + 2 Aquacob(III)alamin -> 2 H2O + NAD+ + 2 Cob(II)alamin in the cytosol. NADH:cob(III)alamine oxidoreductase (EC 1.16.1.3), no gene assigned.

Tyr, Phe, Trp Biosynthesis
- dioxygen + L-phenylalanine + 5,6,7,8-tetrahydrobiopterin -> L-tyrosine + 4a-hydroxytetrahydrobiopterin in the cytosol. L-Phenylalanine,tetrahydrobiopterin:oxygen oxidoreductase (4-hydroxylating), encoded by PAH.

Others
- H2O + triphosphate(4-) -> H+ + diphosphate(3-) + phosphate in the cytosol. Inorganic triphosphatase (EC 3.6.1.25), no gene assigned.
- H2O + triphosphate(4-) -> H+ + phosphate + diphosphate(3-) in the mitochondrion. Inorganic triphosphatase, mitochondrial (EC 3.6.1.25), no gene assigned.